Gut microbiome atlas model msp_0377: Chloroalkane and chloroalkene degradation
Organism: Bacteroides barnesiae (metagenomic species pangenome msp_0377)
3 reactions.
The model file names no subsystems; reactions are grouped by the subsystem or pathway that their identifiers have in BiGG, VMH, KEGG or MetaCyc, so a group may be only a fragment of its pathway.

1. rxn03597, EC 1.1.99.8
   Pyrroloquinoline-quinone + 2-Chloroethanol => PQQH2 + 2-Chloroethanal  (cytosol)

2. trans-3-Chloro-2-propene-1-ol:NAD+ oxidoreductase, EC 1.1.1.1
   NAD + trans-3-Chloro-2-propene-1-ol <=> NADH + H+ + 3-Chloroallyl aldehyde  (cytosol)

3. cis-3-Chloro-2-propene-1-ol:NAD+ oxidoreductase, EC 1.1.1.1
   NAD + cis-3-Chloro-2-propene-1-ol <=> NADH + H+ + cis-3-Chloroallyl aldehyde  (cytosol)